Generated by homology with MetaCyc database (JunGeng/Microbiota-D3): isopropanol biosynthesis (engineered)
Organism: Anaerostipes caccae L1-92
3 reactions and 3 genes.

reaction | equation | compartment | EC | gene rule | PMID
PYRUFLAVREDUCT-RXN: pyruvate synthase;pyruvate:ferredoxin oxidoreductase;pyruvate ferredoxin oxidoreductase;pyruvate-ferredoxin oxidoreductase | CoA + 2 Oxidized-ferredoxins + pyruvate ⇌ acetyl-CoA + CO2 + H+ + 2 Reduced-ferredoxins | system | 1.2.7.1 | WP_006566340.1 | -
ACETYL-COA-ACETYLTRANSFER-RXN: acetyl-CoA C-acetyltransferase;acetoacetyl-CoA thiolase;acetyl-CoA acetyltransferase;acetoacetyl-CoA beta-ketothiolase | 2 acetyl-CoA ⇌ acetoacetyl-CoA + CoA | system | 2.3.1.9 | WP_006565767.1 | -
ACETOACETYL-COA-HYDROLASE-RXN: acetoacetyl-CoA transferase | acetoacetyl-CoA + H2O → acetoacetate + CoA + H+ | system | 3.1.2.11 | LCQ53_RS09720 [WP_006568737.1] | -